Benzoate degradation in Bacillus atrophaeus UCMB 5137
Subsystem of AGORA2 Bacillus atrophaeus UCMB 5137, a genome-scale metabolic model of Bacillus atrophaeus UCMB 5137, version 2.01. It holds 5 reactions and 6 genes.

1. 4-oxalocrotonate tautomerase, EC 5.3.2.6
   2-Hydroxymuconate ⇌ 4-Oxalocrotonate  (cytosol)
   Genes: WP_010790256.1 or D068_RS17625

2. 1,2-dihydrodihydroxybenzoate dehydrogenase, EC 1.3.1.25
   cis-1,2-dihydroxycyclohexa-3,5-diene-1-carboxylate + Nicotinamide adenine dinucleotide → Catechol + Carbon dioxide + proton + Nicotinamide adenine dinucleotide - reduced  (cytosol)
   Genes: WP_010789809.1

3. benzoylformate carboxy-lyase
   Benzoylformate + proton ⇌ Benzaldehyde + Carbon dioxide  (cytosol)
   Genes: D068_RS19095

4. 4-carboxymuconolactone decarboxylase, EC 4.1.1.44
   2-Carboxy-2,5-dihydro-5-oxofuran-2-acetate + proton → 5-Oxo-4,5-dihydrofuran-2-acetate + Carbon dioxide  (cytosol)
   Genes: WP_010789059.1

5. 3-oxoadipate enol-lactone hydrolase, EC 3.1.1.24
   5-Oxo-4,5-dihydrofuran-2-acetate + Water → 3-Oxoadipate + proton  (cytosol)
   Genes: WP_010788895.1